Pathway: 2-Oxocarboxylic acid metabolism - Clostridium caseinilyticum
KEGG pathway ccak01210
Organism: Clostridium caseinilyticum (Prokaryotes > Bacteria > Clostridia > Clostridium)
Genes are placed on KEGG's reference pathway by orthology. The organism may not use every step.
Only part of this genome's gene assignments is listed here.
Class: Pathway map

[Pyruvate oxidation, pyruvate => acetyl-CoA (module M00307, complete in this genome)]
(1) Pyruvate + Thiamin diphosphate => 2-(alpha-Hydroxyethyl)thiamine diphosphate. Reaction R00014.
(2) 2-(alpha-Hydroxyethyl)thiamine diphosphate + Enzyme N6-(lipoyl)lysine => [Dihydrolipoyllysine-residue acetyltransferase] S-acetyldihydrolipoyllysine + Thiamin diphosphate. Reaction R03270.
(3) [Dihydrolipoyllysine-residue acetyltransferase] S-acetyldihydrolipoyllysine => Acetyl-CoA + Enzyme N6-(dihydrolipoyl)lysine. Reaction R02569.
Alternative to steps 1-3: Pyruvate => Acetyl-CoA. Pyruvate + CoA + NAD+ <=> Acetyl-CoA + CO2 + NADH + H+ (R00209, EC 1.2.1.104). Catalysed by dihydrolipoyl dehydrogenase: lpdA (ACFLKC_03450). Alternatively: 2 Reduced ferredoxin + Acetyl-CoA + CO2 + 2 H+ <=> 2 Oxidized ferredoxin + Pyruvate + CoA (R01196, EC 1.2.7.1). Catalysed by pyruvate-ferredoxin/flavodoxin oxidoreductase: nifJ (ACFLKC_12235). Alternatively: Pyruvate + CoA + Oxidized flavodoxin <=> Acetyl-CoA + CO2 + Reduced flavodoxin (R10866, EC 1.2.8.1). Catalysed by pyruvate-ferredoxin/flavodoxin oxidoreductase: nifJ.
(4) Enzyme N6-(dihydrolipoyl)lysine => Enzyme N6-(lipoyl)lysine. Enzyme N6-(dihydrolipoyl)lysine + NAD+ <=> Enzyme N6-(lipoyl)lysine + NADH + H+ (R07618, EC 1.8.1.4). Catalysed by dihydrolipoyl dehydrogenase: lpdA.

[Further reactions]
4-Phospho-L-aspartate => L-Aspartate 4-semialdehyde. L-Aspartate 4-semialdehyde + Orthophosphate + NADP+ <=> 4-Phospho-L-aspartate + NADPH + H+ (R02291, EC 1.2.1.11). Catalysed by aspartate-semialdehyde dehydrogenase: ACFLKC_14905.
2-Oxoglutarate => Succinyl-CoA. 2-Oxoglutarate + CoA + NAD+ <=> Succinyl-CoA + CO2 + NADH + H+ (R08549, EC 1.2.1.105). Catalysed by dihydrolipoyl dehydrogenase: lpdA.
2-Oxoadipate => Glutaryl-CoA. 2-Oxoadipate + CoA + NAD+ <=> Glutaryl-CoA + CO2 + NADH + H+ (R01933, EC 1.2.1.-). Catalysed by dihydrolipoyl dehydrogenase: lpdA.
3-Methyl-2-oxobutanoic acid => 2-Methylpropanoyl-CoA. 3-Methyl-2-oxobutanoic acid + CoA + NAD+ <=> 2-Methylpropanoyl-CoA + CO2 + NADH + H+ (R01210, EC 1.2.1.25). Catalysed by dihydrolipoyl dehydrogenase: lpdA.
(S)-3-Methyl-2-oxopentanoic acid => (S)-2-Methylbutanoyl-CoA. (S)-3-Methyl-2-oxopentanoic acid + CoA + NAD+ <=> (S)-2-Methylbutanoyl-CoA + CO2 + NADH + H+ (R03171, EC 1.2.1.25). Catalysed by dihydrolipoyl dehydrogenase: lpdA.
4-Methyl-2-oxopentanoate => 3-Methylbutanoyl-CoA. 4-Methyl-2-oxopentanoate + CoA + NAD+ <=> 3-Methylbutanoyl-CoA + CO2 + NADH + H+ (R01651, EC 1.2.1.25). Catalysed by dihydrolipoyl dehydrogenase: lpdA.

[Modules complete in this genome]
Pyruvate oxidation, pyruvate => acetyl-CoA (M00307)
